Cardiolipin Biosynthesis CL(i-12:0/i-18:0/i-21:0/23:0) (PW481264)

Organism: Homo sapiens
Category: Metabolic

Description:
Cardiolipin (CL) is an important component of the inner mitochondrial membrane where it constitutes about 20% of the total lipid composition. It is essential for the optimal function of numerous enzymes that are involved in mitochondrial energy metabolism (Wikipedia). Cardiolipin biosynthesis occurs mainly in the mitochondria, but there also exists an alternative synthesis route for CDP-diacylglycerol that takes place in the endoplasmic reticulum. This second route may supplement this pathway. All membrane-localized enzymes are coloured dark green in the image. First, dihydroxyacetone phosphate (or glycerone phosphate) from glycolysis is used by the cytosolic enzyme glycerol-3-phosphate dehydrogenase [NAD(+)] to synthesize sn-glycerol 3-phosphate. Second, the mitochondrial outer membrane enzyme glycerol-3-phosphate acyltransferase esterifies an acyl-group to the sn-1 position of sn-glycerol 3-phosphate to form 1-acyl-sn-glycerol 3-phosphate (lysophosphatidic acid or LPA). Third, the enzyme 1-acyl-sn-glycerol-3-phosphate acyltransferase converts LPA into phosphatidic acid (PA or 1,2-diacyl-sn-glycerol 3-phosphate) by esterifying an acyl-group to the sn-2 position of the glycerol backbone. PA is then transferred to the inner mitochondrial membrane to continue cardiolipin synthesis. Fourth, magnesium-dependent phosphatidate cytidylyltransferase catalyzes the conversion of PA into CDP-diacylglycerol. Fifth, CDP-diacylglycerol--glycerol-3-phosphate 3-phosphatidyltransferase synthesizes phosphatidylglycerophosphate (PGP). Sixth, phosphatidylglycerophosphatase and protein-tyrosine phosphatase dephosphorylates PGP to form phosphatidylglycerol (PG). Last, cardiolipin synthase catalyzes the synthesis of cardiolipin by transferring a phosphatidyl group from a second CDP-diacylglycerol to PG. It requires a divalent metal cation cofactor.

Proteins:
Glycerol-3-phosphate dehydrogenase [NAD(+)], cytoplasmic (GPD1, P21695); 1-Acyl-sn-glycerol-3-phosphate acyltransferase epsilon (AGPAT5, Q9NUQ2); Phosphatidate cytidylyltransferase 2 (CDS2, O95674); CDP-diacylglycerol--glycerol-3-phosphate 3-phosphatidyltransferase, mitochondrial (PGS1, Q32NB8); Phosphatidylglycerophosphatase and protein-tyrosine phosphatase 1 (PTPMT1, Q8WUK0); Cardiolipin synthase (CRLS1, Q9UJA2); Glycerol-3-phosphate acyltransferase

Genes in the diagram:
GPAM

Metabolites:
CDP-DG(i-12:0/i-18:0); Coenzyme A; Cytidine monophosphate; Cytidine triphosphate; Dihydroxyacetone phosphate; Glycerol 3-phosphate; Hydrogen Ion; Isododecanoyl-CoA; Isooctadecanoyl-CoA; LysoPA(i-12:0/0:0); NAD; NADH; PA(i-12:0/i-18:0); PG(16:0/16:0); PGP(i-12:0/i-18:0); Phosphate; Pyrophosphate; Water

Reactions among these elements:
1. Dihydroxyacetone phosphate + NADH => Glycerol 3-phosphate + NAD; enzyme: Glycerol-3-phosphate dehydrogenase [NAD(+)], cytoplasmic (GPD1)
2. Isododecanoyl-CoA + Glycerol 3-phosphate => Coenzyme A + LysoPA(i-12:0/0:0); enzyme: Glycerol-3-phosphate acyltransferase (GPAM)
3. LysoPA(i-12:0/0:0) + Isooctadecanoyl-CoA => PA(i-12:0/i-18:0) + Coenzyme A; enzyme: 1-Acyl-sn-glycerol-3-phosphate acyltransferase epsilon (AGPAT5)
4. Cytidine triphosphate + PA(i-12:0/i-18:0) => Pyrophosphate + CDP-DG(i-12:0/i-18:0); enzyme: Phosphatidate cytidylyltransferase 2 (CDS2)
5. CDP-DG(i-12:0/i-18:0) + Glycerol 3-phosphate => PGP(i-12:0/i-18:0) + Cytidine monophosphate; enzyme: CDP-diacylglycerol--glycerol-3-phosphate 3-phosphatidyltransferase, mitochondrial (PGS1)

References:
PMID 16678169, PMID 21173190, PMID 22409430, PMID 16460752